L_lactis_NZ9000 (DriesClose/Validation-PaRMMoSaHN): trehalose degradation I (low osmolarity)
Organism: an organism or community that the file does not name
5 reactions and 3 genes.

reaction | equation | compartment | EC | gene rule | PMID
alpha,alpha-Trehalose-6-phosphate phosphoglucohydrolase | H2O + Trehalose 6-phosphate => D-Glucose + D-glucose-6-phosphate | cytosol | 3.2.1.93 | KDHFCO_03915 or KDHFCO_03930 | -
ATP:D-glucose 6-phosphotransferase | D-Glucose + ATP => H+ + ADP + D-glucose-6-phosphate | cytosol | 2.7.1.1, 2.7.1.2 | KDHFCO_11945 | -
R06113 | H2O + Trehalose 6-phosphate => beta-D-Glucose + beta-D-Glucose 6-phosphate | cytosol | 3.2.1.93 | KDHFCO_03915 or KDHFCO_03930 | -
ATP:beta-D-glucose 6-phosphotransferase | beta-D-Glucose + ATP => H+ + ADP + beta-D-Glucose 6-phosphate | cytosol | 2.7.1.1, 2.7.1.2 | KDHFCO_11945 | -
ATP:alpha-D-glucose 6-phosphotransferase | ATP + ALPHA-D-GLUCOSE => H+ + ADP + 6-O-phosphonato-alpha-D-glucopyranose | cytosol | 2.7.1.1, 2.7.1.2 | KDHFCO_11945 | -

Genes: KDHFCO_11945, KDHFCO_03915, KDHFCO_03930